Pathway: Ascorbate and aldarate metabolism - Paenibacillus sp. IHBB 10380
KEGG pathway pih00053
Organism: Paenibacillus sp. IHBB 10380 (Prokaryotes > Bacteria > Bacilli > Paenibacillus)
Projected from a reference pathway through KEGG orthologs, so not all of it need apply to this organism.
Class: Metabolism > Carbohydrate metabolism

## Reactions
- UDP-glucose => UDP-glucuronate. UDP-glucose + H2O + 2 NAD+ <=> UDP-glucuronate + 2 NADH + 2 H+ (R00286, EC 1.1.1.22). Catalysed by UDPglucose 6-dehydrogenase: UB51_17885.
- Ascorbate => L-Ascorbate 6-phosphate. Protein N(pi)-phospho-L-histidine + Ascorbate <=> Protein histidine + L-Ascorbate 6-phosphate (R07671, EC 2.7.1.194). Catalysed by ascorbate PTS system EIIA or EIIAB component: UB51_09680; ascorbate PTS system EIIB component: UB51_17245, UB51_09675; ascorbate PTS system EIIC component: UB51_17240, UB51_09670.
- L-Xylulose 5-phosphate => L-Ribulose 5-phosphate. L-Ribulose 5-phosphate <=> L-Xylulose 5-phosphate (R03244, EC 5.1.3.22). Catalysed by L-ribulose-5-phosphate 3-epimerase: UB51_23655.
- D-Glucuronolactone <=> D-Glucarate. D-Glucuronolactone + NAD+ + 2 H2O <=> D-Glucarate + NADH + H+ (R02957, EC 1.2.1.3). Catalysed by aldehyde dehydrogenase (NAD+): UB51_20665.
- 2,5-Dioxopentanoate <=> 2-Oxoglutarate. 2,5-Dioxopentanoate + NADP+ + H2O <=> 2-Oxoglutarate + NADPH + H+ (R00264, EC 1.2.1.3). Catalysed by aldehyde dehydrogenase (NAD+): UB51_20665.
